Pathway: Carbon metabolism - Salinimonas marina
KEGG pathway smaa01200
Organism: Salinimonas marina (Prokaryotes > Bacteria > other Gammaproteobacteria > Salinimonas)
Genes are placed on KEGG's reference pathway by orthology. The organism may not use every step.
Only part of this genome's gene assignments is listed here.
Class: Pathway map

[Pentose phosphate pathway (Pentose phosphate cycle) (module M00004, complete in this genome)]
Step 1: beta-D-Glucose 6-phosphate => D-Glucono-1,5-lactone 6-phosphate. beta-D-Glucose 6-phosphate + NADP+ <=> D-Glucono-1,5-lactone 6-phosphate + NADPH + H+ (R02736, EC 1.1.1.363, 1.1.1.49). Catalysed by glucose-6-phosphate 1-dehydrogenase: zwf (IT774_06970). Alternatively: beta-D-Glucose 6-phosphate + NAD+ <=> D-Glucono-1,5-lactone 6-phosphate + NADH + H+ (R10907, EC 1.1.1.363). Catalysed by glucose-6-phosphate 1-dehydrogenase: zwf.
Step 2: D-Glucono-1,5-lactone 6-phosphate => 6-Phospho-D-gluconate. D-Glucono-1,5-lactone 6-phosphate + H2O <=> 6-Phospho-D-gluconate (R02035, EC 3.1.1.31). Catalysed by 6-phosphogluconolactonase: pgl (IT774_06975).
Step 3: 6-Phospho-D-gluconate => D-Ribulose 5-phosphate. 6-Phospho-D-gluconate + NADP+ <=> D-Ribulose 5-phosphate + CO2 + NADPH + H+ (R01528, EC 1.1.1.44). Catalysed by 6-phosphogluconate dehydrogenase: gndA (IT774_07020). Alternatively: 6-Phospho-D-gluconate + NAD+ <=> D-Ribulose 5-phosphate + CO2 + NADH + H+ (R10221, EC 1.1.1.343). Catalysed by 6-phosphogluconate dehydrogenase: gndA.
Step 4: D-Ribulose 5-phosphate <=> D-Xylulose 5-phosphate (R01529, EC 5.1.3.1). Catalysed by ribulose-phosphate 3-epimerase: rpe (IT774_15240).
Step 5: From the product of step 3: D-Ribulose 5-phosphate <=> D-Ribose 5-phosphate. D-Ribose 5-phosphate <=> D-Ribulose 5-phosphate (R01056, EC 5.3.1.6). Catalysed by ribose 5-phosphate isomerase A: rpiA (IT774_03730).
Step 6: D-Ribose 5-phosphate + D-Xylulose 5-phosphate <=> Sedoheptulose 7-phosphate + D-Glyceraldehyde 3-phosphate. Sedoheptulose 7-phosphate + D-Glyceraldehyde 3-phosphate <=> D-Ribose 5-phosphate + D-Xylulose 5-phosphate (R01641, EC 2.2.1.1). Catalysed by transketolase: tkt (IT774_13415).
Step 7: Sedoheptulose 7-phosphate + D-Glyceraldehyde 3-phosphate <=> D-Erythrose 4-phosphate + D-Fructose 6-phosphate (R08575, EC 2.2.1.2). Catalysed by transaldolase: tal (IT774_03380).
Step 8: D-Erythrose 4-phosphate + D-Xylulose 5-phosphate <=> D-Fructose 6-phosphate + D-Glyceraldehyde 3-phosphate. D-Fructose 6-phosphate + D-Glyceraldehyde 3-phosphate <=> D-Erythrose 4-phosphate + D-Xylulose 5-phosphate (R01067, EC 2.2.1.1). Catalysed by transketolase: tkt.
Step 9: D-Fructose 6-phosphate <=> alpha-D-Glucose 6-phosphate. alpha-D-Glucose 6-phosphate <=> D-Fructose 6-phosphate (R13199, EC 5.3.1.9). Catalysed by glucose-6-phosphate isomerase: pgi (IT774_03375).
Step 10: alpha-D-Glucose 6-phosphate <=> beta-D-Glucose 6-phosphate (R02739, EC 5.3.1.9). Catalysed by glucose-6-phosphate isomerase: pgi.

[Citrate cycle (TCA cycle, Krebs cycle) (module M00009, complete in this genome)]
Step 1: Acetyl-CoA + Oxaloacetate <=> Citrate. Citrate + CoA <=> Acetyl-CoA + H2O + Oxaloacetate (R00351, EC 2.3.3.1, 2.3.3.5). Catalysed by citrate synthase: IT774_08670; 2-methylcitrate synthase: prpC (IT774_03220).
Step 2: Citrate => Isocitrate. Citrate <=> cis-Aconitate + H2O (R01325, EC 4.2.1.3). Catalysed by aconitate hydratase 2 / 2-methylisocitrate dehydratase: acnB (IT774_13920). Then: Isocitrate <=> cis-Aconitate + H2O (R01900, EC 4.2.1.3). Catalysed by aconitate hydratase 2 / 2-methylisocitrate dehydratase: acnB. Alternatively: Citrate <=> Isocitrate (R01324, EC 4.2.1.3). Catalysed by aconitate hydratase 2 / 2-methylisocitrate dehydratase: acnB.
Step 3: Isocitrate => 2-Oxoglutarate. Isocitrate + NADP+ <=> Oxalosuccinate + NADPH + H+ (R01899, EC 1.1.1.42). Catalysed by isocitrate dehydrogenase: IT774_06895. Then: Oxalosuccinate <=> 2-Oxoglutarate + CO2 (R00268, EC 1.1.1.42). Catalysed by isocitrate dehydrogenase: IT774_06895. Alternatively: Isocitrate + NADP+ <=> 2-Oxoglutarate + CO2 + NADPH + H+ (R00267, EC 1.1.1.42). Catalysed by isocitrate dehydrogenase: IT774_06895. Alternatively: Isocitrate + NAD+ <=> 2-Oxoglutarate + CO2 + NADH + H+ (R00709, EC 1.1.1.41). Catalysed by isocitrate dehydrogenase (NAD+): IT774_12885.
Step 4: 2-Oxoglutarate + Enzyme N6-(lipoyl)lysine => [Dihydrolipoyllysine-residue succinyltransferase] S-succinyldihydrolipoyllysine. 2-Oxoglutarate + Thiamin diphosphate <=> 3-Carboxy-1-hydroxypropyl-ThPP + CO2 (R00621, EC 1.2.4.2). Catalysed by 2-oxoglutarate dehydrogenase E1 component: IT774_08645. Then: 3-Carboxy-1-hydroxypropyl-ThPP + Enzyme N6-(lipoyl)lysine <=> [Dihydrolipoyllysine-residue succinyltransferase] S-succinyldihydrolipoyllysine + Thiamin diphosphate (R03316, EC 1.2.4.2). Catalysed by 2-oxoglutarate dehydrogenase E1 component: IT774_08645. Alternatively: 2-Oxoglutarate + Enzyme N6-(lipoyl)lysine <=> [Dihydrolipoyllysine-residue succinyltransferase] S-succinyldihydrolipoyllysine + CO2 (R01700, EC 1.2.4.2). Catalysed by 2-oxoglutarate dehydrogenase E1 component: IT774_08645.
Step 5: [Dihydrolipoyllysine-residue succinyltransferase] S-succinyldihydrolipoyllysine => Succinyl-CoA + Enzyme N6-(dihydrolipoyl)lysine. Succinyl-CoA + Enzyme N6-(dihydrolipoyl)lysine <=> CoA + [Dihydrolipoyllysine-residue succinyltransferase] S-succinyldihydrolipoyllysine (R02570, EC 2.3.1.61). Catalysed by 2-oxoglutarate dehydrogenase E2 component (dihydrolipoamide succinyltransferase): odhB (IT774_08640).
Step 6: Enzyme N6-(dihydrolipoyl)lysine => Enzyme N6-(lipoyl)lysine. Enzyme N6-(dihydrolipoyl)lysine + NAD+ <=> Enzyme N6-(lipoyl)lysine + NADH + H+ (R07618, EC 1.8.1.4). Catalysed by dihydrolipoyl dehydrogenase: lpdA (IT774_03670).
Step 7: Succinyl-CoA <=> Succinate. ATP + Succinate + CoA <=> ADP + Orthophosphate + Succinyl-CoA (R00405, EC 6.2.1.5). Catalysed by succinyl-CoA synthetase alpha subunit: sucD (IT774_08630); succinyl-CoA synthetase beta subunit: sucC (IT774_08635).
Step 8: Succinate <=> Fumarate. Quinone + Succinate <=> Hydroquinone + Fumarate (R02164, EC 1.3.5.1). Catalysed by succinate dehydrogenase flavoprotein subunit: sdhA (IT774_08655); succinate dehydrogenase iron-sulfur subunit: IT774_08650; succinate dehydrogenase cytochrome b subunit: sdhC (IT774_08665); succinate dehydrogenase membrane anchor subunit: sdhD (IT774_08660).
Step 9: Fumarate <=> (S)-Malate. (S)-Malate <=> Fumarate + H2O (R01082, EC 4.2.1.2). Catalysed by fumarate hydratase, class II: IT774_06300.
Step 10: (S)-Malate <=> Oxaloacetate. (S)-Malate + NAD+ <=> Oxaloacetate + NADH + H+ (R00342, EC 1.1.1.37). Catalysed by malate dehydrogenase: mdh (IT774_02150).

[Methylcitrate cycle (module M00982, complete in this genome)]
Step 1: Oxaloacetate + Propanoyl-CoA <=> 2-Methylcitrate. 2-Methylcitrate + CoA <=> Propanoyl-CoA + Oxaloacetate + H2O (R00931, EC 2.3.3.5). Catalysed by 2-methylcitrate synthase: prpC.
Step 2: 2-Methylcitrate => 2-Methyl-trans-aconitate. Reaction R11263.
Step 3: 2-Methyl-trans-aconitate <=> (Z)-But-2-ene-1,2,3-tricarboxylate (R11264, EC 5.3.3.-). Catalysed by 2-methylaconitate isomerase: prpF (IT774_03210).
* Alternative to steps 2-3: 2-Methylcitrate => (Z)-But-2-ene-1,2,3-tricarboxylate. 2-Methylcitrate <=> (Z)-But-2-ene-1,2,3-tricarboxylate + H2O (R04424, EC 4.2.1.79). Catalysed by 2-methylcitrate dehydratase: IT774_06040.
Step 4: (Z)-But-2-ene-1,2,3-tricarboxylate <=> (2S,3R)-3-Hydroxybutane-1,2,3-tricarboxylate. (2S,3R)-3-Hydroxybutane-1,2,3-tricarboxylate <=> (Z)-But-2-ene-1,2,3-tricarboxylate + H2O (R04425, EC 4.2.1.99). Catalysed by aconitate hydratase 2 / 2-methylisocitrate dehydratase: acnB.
Step 5: (2S,3R)-3-Hydroxybutane-1,2,3-tricarboxylate <=> Succinate. (2S,3R)-3-Hydroxybutane-1,2,3-tricarboxylate <=> Pyruvate + Succinate (R00409, EC 4.1.3.30). Catalysed by isocitrate/methylisocitrate lyase: IT774_04415; methylisocitrate lyase: prpB (IT774_03225).
Step 6: Succinate <=> Fumarate. Reaction R02164 (sdhA, IT774_08650, sdhC, sdhD), as in step 8 of module M00009.
Step 7: Fumarate <=> (S)-Malate. Reaction R01082 (IT774_06300), as in step 9 of module M00009.
Step 8: (S)-Malate <=> Oxaloacetate. Reaction R00342 (mdh), as in step 10 of module M00009.

[Entner-Doudoroff pathway, glucose-6P => glyceraldehyde-3P + pyruvate (module M00008, complete in this genome)]
Step 1: beta-D-Glucose 6-phosphate => D-Glucono-1,5-lactone 6-phosphate. Reaction R02736 (zwf), as in step 1 of module M00004.
Step 2: D-Glucono-1,5-lactone 6-phosphate => 6-Phospho-D-gluconate. Reaction R02035 (pgl), as in step 2 of module M00004.
Step 3: 6-Phospho-D-gluconate => 2-Dehydro-3-deoxy-6-phospho-D-gluconate. 6-Phospho-D-gluconate <=> 2-Dehydro-3-deoxy-6-phospho-D-gluconate + H2O (R02036, EC 4.2.1.12). Catalysed by phosphogluconate dehydratase: IT774_06980.
Step 4: 2-Dehydro-3-deoxy-6-phospho-D-gluconate <=> D-Glyceraldehyde 3-phosphate + Pyruvate (R05605, EC 4.1.2.14). Catalysed by 2-dehydro-3-deoxyphosphogluconate aldolase / (4S)-4-hydroxy-2-oxoglutarate aldolase: IT774_06990.

[Glycine cleavage system (module M00621, complete in this genome)]
Step 1: Glycine + Lipoylprotein <=> [Protein]-S8-aminomethyldihydrolipoyllysine + CO2 (R03425, EC 1.4.4.2). Catalysed by glycine cleavage system P protein (glycine dehydrogenase): gcvP (IT774_03800).
Step 2: [Protein]-S8-aminomethyldihydrolipoyllysine + Tetrahydrofolate <=> Dihydrolipoylprotein + 5,10-Methylenetetrahydrofolate + Ammonia (R04125, EC 2.1.2.10). Catalysed by glycine cleavage system T protein (aminomethyltransferase): gcvT (IT774_03790).
Step 3: Dihydrolipoylprotein => Lipoylprotein. Dihydrolipoylprotein + NAD+ <=> Lipoylprotein + NADH + H+ (R03815, EC 1.8.1.4). Catalysed by dihydrolipoyl dehydrogenase: lpdA.
Step 4: From the substrate of step 2: Glycine + Tetrahydrofolate => Ammonia + 5,10-Methylenetetrahydrofolate. Glycine + Tetrahydrofolate + NAD+ <=> 5,10-Methylenetetrahydrofolate + Ammonia + CO2 + NADH + H+ (R01221, EC 1.4.1.27). Catalysed by glycine cleavage system P protein (glycine dehydrogenase): gcvP; dihydrolipoyl dehydrogenase: lpdA; glycine cleavage system T protein (aminomethyltransferase): gcvT; glycine cleavage system H protein: gcvH (IT774_03795).

[Serine biosynthesis, glycerate-3P => serine (module M00020, complete in this genome)]
Step 1: 3-Phospho-D-glycerate => 3-Phosphonooxypyruvate. 3-Phospho-D-glycerate + NAD+ <=> 3-Phosphonooxypyruvate + NADH + H+ (R01513, EC 1.1.1.95). Catalysed by D-3-phosphoglycerate dehydrogenase / 2-oxoglutarate reductase: serA (IT774_03725).
Step 2: 3-Phosphonooxypyruvate => O-Phospho-L-serine. O-Phospho-L-serine + 2-Oxoglutarate <=> 3-Phosphonooxypyruvate + L-Glutamate (R04173, EC 2.6.1.52). Catalysed by phosphoserine aminotransferase: serC (IT774_07230).
Step 3: O-Phospho-L-serine => L-Serine. O-Phospho-L-serine + H2O <=> L-Serine + Orthophosphate (R00582, EC 3.1.3.3). Catalysed by phosphoserine phosphatase: serB (IT774_05260).

[Cysteine biosynthesis, serine => cysteine (module M00021, complete in this genome)]
Step 1: L-Serine => O-Acetyl-L-serine. L-Serine + Acetyl-CoA <=> O-Acetyl-L-serine + CoA (R00586, EC 2.3.1.30). Catalysed by serine O-acetyltransferase: cysE (IT774_04525).
Step 2: O-Acetyl-L-serine + Hydrogen sulfide => L-Cysteine. O-Acetyl-L-serine + Hydrogen sulfide <=> L-Cysteine + Acetate (R00897, EC 2.5.1.47). Catalysed by cysteine synthase: IT774_01625, cysK (IT774_09075).

[Reductive pentose phosphate cycle (Calvin cycle) (module M00165, partly present)]
Step 1: CO2 + D-Ribulose 1,5-bisphosphate => 3-Phospho-D-glycerate. Reaction R00024.
Step 2: 3-Phospho-D-glycerate <=> 3-Phospho-D-glyceroyl phosphate. ATP + 3-Phospho-D-glycerate <=> ADP + 3-Phospho-D-glyceroyl phosphate (R01512, EC 2.7.2.3). Catalysed by phosphoglycerate kinase: IT774_13405.
Step 3: 3-Phospho-D-glyceroyl phosphate <=> D-Glyceraldehyde 3-phosphate. D-Glyceraldehyde 3-phosphate + Orthophosphate + NAD+ <=> 3-Phospho-D-glyceroyl phosphate + NADH + H+ (R01061, EC 1.2.1.12). Catalysed by glyceraldehyde 3-phosphate dehydrogenase (phosphorylating): gap (IT774_07000), IT774_07030.
Step 4: D-Glyceraldehyde 3-phosphate <=> Glycerone phosphate (R01015, EC 5.3.1.1). Catalysed by triosephosphate isomerase (TIM): IT774_08895.
Step 5: D-Glyceraldehyde 3-phosphate + Glycerone phosphate <=> D-Fructose 1,6-bisphosphate. D-Fructose 1,6-bisphosphate <=> Glycerone phosphate + D-Glyceraldehyde 3-phosphate (R01068, EC 4.1.2.13). Catalysed by fructose-bisphosphate aldolase, class I: IT774_13400.
Step 6: D-Fructose 1,6-bisphosphate => D-Fructose 6-phosphate. Reaction R00762.
Step 7: D-Fructose 6-phosphate + D-Glyceraldehyde 3-phosphate <=> D-Erythrose 4-phosphate + D-Xylulose 5-phosphate. Reaction R01067 (tkt), as in step 8 of module M00004.
Step 8: D-Erythrose 4-phosphate + Glycerone phosphate => Sedoheptulose 1,7-bisphosphate. Sedoheptulose 1,7-bisphosphate <=> Glycerone phosphate + D-Erythrose 4-phosphate (R01829, EC 4.1.2.13). Catalysed by fructose-bisphosphate aldolase, class I: IT774_13400.
Step 9: From the product of step 7: D-Erythrose 4-phosphate + D-Fructose 6-phosphate <=> Sedoheptulose 7-phosphate + D-Glyceraldehyde 3-phosphate. Reaction R08575 (tal), as in step 7 of module M00004.
Step 10: From the product of step 8: Sedoheptulose 1,7-bisphosphate => Sedoheptulose 7-phosphate. Reaction R01845.
Step 11: Sedoheptulose 7-phosphate + D-Glyceraldehyde 3-phosphate <=> D-Ribose 5-phosphate + D-Xylulose 5-phosphate. Reaction R01641 (tkt), as in step 6 of module M00004.
Step 12: D-Ribose 5-phosphate <=> D-Ribulose 5-phosphate. Reaction R01056 (rpiA), as in step 5 of module M00004.
Step 13: From the product of step 11: D-Xylulose 5-phosphate <=> D-Ribulose 5-phosphate. Reaction R01529 (rpe), as in step 4 of module M00004.
Step 14: D-Ribulose 5-phosphate => D-Ribulose 1,5-bisphosphate. ATP + D-Ribulose 5-phosphate <=> ADP + D-Ribulose 1,5-bisphosphate (R01523, EC 2.7.1.19). Catalysed by phosphoribulokinase: IT774_15950.

[Glycolysis (Embden-Meyerhof pathway), glucose => pyruvate (module M00001, partly present)]
Step 1: alpha-D-Glucose => alpha-D-Glucose 6-phosphate. ATP + alpha-D-Glucose <=> ADP + alpha-D-Glucose 6-phosphate (R01786, EC 2.7.1.2). Catalysed by glucokinase: IT774_06985.
Step 2: alpha-D-Glucose 6-phosphate <=> D-Fructose 6-phosphate. Reaction R13199 (pgi), as in step 9 of module M00004.
Step 3: D-Fructose 6-phosphate => D-Fructose 1,6-bisphosphate. ATP + D-Fructose 6-phosphate <=> ADP + D-Fructose 1,6-bisphosphate (R00756, EC 2.7.1.11). Catalysed by 6-phosphofructokinase 1: IT774_08405.
Step 4: D-Fructose 1,6-bisphosphate <=> Glycerone phosphate + D-Glyceraldehyde 3-phosphate. Reaction R01068 (IT774_13400), as in step 5 of module M00165.
Step 5: Glycerone phosphate <=> D-Glyceraldehyde 3-phosphate. Reaction R01015 (IT774_08895), as in step 4 of module M00165.
Step 6: D-Glyceraldehyde 3-phosphate <=> 3-Phospho-D-glyceroyl phosphate. Reaction R01061 (gap, IT774_07030), as in step 3 of module M00165.
Step 7: 3-Phospho-D-glyceroyl phosphate <=> 3-Phospho-D-glycerate. Reaction R01512 (IT774_13405), as in step 2 of module M00165.
Step 8: 3-Phospho-D-glycerate <=> 2-Phospho-D-glycerate. 2-Phospho-D-glycerate <=> 3-Phospho-D-glycerate (R01518, EC 5.4.2.11). Catalysed by 2,3-bisphosphoglycerate-dependent phosphoglycerate mutase: gpmA (IT774_15640).
Step 9: 2-Phospho-D-glycerate <=> Phosphoenolpyruvate. 2-Phospho-D-glycerate <=> Phosphoenolpyruvate + H2O (R00658, EC 4.2.1.11). Catalysed by enolase 1/2/3: eno (IT774_13050).
Step 10: Phosphoenolpyruvate => Pyruvate. Reaction R00200.

[Photorespiration (module M00532, partly present)]
Step 1: D-Ribulose 1,5-bisphosphate => 2-Phosphoglycolate + 3-Phospho-D-glycerate. Reaction R03140.
Step 2: 2-Phosphoglycolate => Glycolate. Reaction R01334.
Step 3: Glycolate + Oxygen => Glyoxylate + Hydrogen peroxide. Reaction R00475.
Step 4: Hydrogen peroxide => Oxygen. 2 Hydrogen peroxide <=> Oxygen + 2 H2O (R00009, EC 1.11.1.6). Catalysed by catalase: IT774_00390.
Step 5: From the product of step 3: Glyoxylate + L-Glutamate => 2-Oxoglutarate + Glycine. Glycine + 2-Oxoglutarate <=> Glyoxylate + L-Glutamate (R00372, EC 2.6.1.44). Catalysed by alanine-glyoxylate transaminase / serine-glyoxylate transaminase / serine-pyruvate transaminase: IT774_08230.
* Alternative to step 5: Glyoxylate => Glycine. L-Alanine + Glyoxylate <=> Pyruvate + Glycine (R00369, EC 2.6.1.44). Catalysed by alanine-glyoxylate transaminase / serine-glyoxylate transaminase / serine-pyruvate transaminase: IT774_08230.
Step 6: Glycine => L-Serine. 5,10-Methylenetetrahydrofolate + Glycine + H2O <=> Tetrahydrofolate + L-Serine (R00945, EC 2.1.2.1). Catalysed by glycine hydroxymethyltransferase: IT774_05290.
Step 7: L-Serine + Glyoxylate <=> Hydroxypyruvate + Glycine (R00588, EC 2.6.1.45). Catalysed by alanine-glyoxylate transaminase / serine-glyoxylate transaminase / serine-pyruvate transaminase: IT774_08230.
Step 8: Hydroxypyruvate => D-Glycerate. D-Glycerate + NAD+ <=> Hydroxypyruvate + NADH + H+ (R01388, EC 1.1.1.29). Catalysed by glycerate dehydrogenase: IT774_16415.
Step 9: D-Glycerate => 3-Phospho-D-glycerate. Reaction R01514.
Step 10: From the product of step 7: Glycine => Ammonia. Reaction R01221 (gcvP, lpdA, gcvT, gcvH), as in step 4 of module M00621.

[C4-dicarboxylic acid cycle, NADP - malic enzyme type (module M00172, partly present)]
Step 1: Phosphoenolpyruvate => Oxaloacetate. Orthophosphate + Oxaloacetate <=> H2O + Phosphoenolpyruvate + CO2 (R00345, EC 4.1.1.31). Catalysed by phosphoenolpyruvate carboxylase: ppc (IT774_02165).
Step 2: Oxaloacetate <=> (S)-Malate. Reaction R00343.
Step 3: (S)-Malate <=> Pyruvate + CO2. (S)-Malate + NADP+ <=> Pyruvate + CO2 + NADPH + H+ (R00216, EC 1.1.1.40). Catalysed by malate dehydrogenase (oxaloacetate-decarboxylating)(NADP+): IT774_01520.
Step 4: Pyruvate => Phosphoenolpyruvate. Reaction R00206.

[Further reactions]
* Acetyl-CoA => Malonyl-CoA. ATP + Acetyl-CoA + HCO3- <=> ADP + Orthophosphate + Malonyl-CoA (R00742, EC 6.4.1.2). Catalysed by acetyl-CoA carboxylase carboxyl transferase subunit beta: IT774_05925.
* 3-Hydroxypropionyl-CoA => Propenoyl-CoA. 3-Hydroxypropionyl-CoA <=> Propenoyl-CoA + H2O (R03045, EC 4.2.1.17). Catalysed by 3-hydroxyacyl-CoA dehydrogenase / enoyl-CoA hydratase / 3-hydroxybutyryl-CoA epimerase / enoyl-CoA isomerase: fadB (IT774_14700).
* Crotonoyl-CoA <=> (S)-3-Hydroxybutanoyl-CoA. (S)-3-Hydroxybutanoyl-CoA <=> Crotonoyl-CoA + H2O (R03026, EC 4.2.1.17). Catalysed by 3-hydroxyacyl-CoA dehydrogenase / enoyl-CoA hydratase / 3-hydroxybutyryl-CoA epimerase / enoyl-CoA isomerase: fadB.
* (S)-3-Hydroxybutanoyl-CoA <=> Acetoacetyl-CoA. (S)-3-Hydroxybutanoyl-CoA + NAD+ <=> Acetoacetyl-CoA + NADH + H+ (R01975, EC 1.1.1.35). Catalysed by 3-hydroxyacyl-CoA dehydrogenase / enoyl-CoA hydratase / 3-hydroxybutyryl-CoA epimerase / enoyl-CoA isomerase: fadB.
* Pyruvate => Phosphoenolpyruvate. ATP + Pyruvate + H2O <=> AMP + Phosphoenolpyruvate + Orthophosphate (R00199, EC 2.7.9.2). Catalysed by pyruvate, water dikinase: ppsA (IT774_06830).
* (S)-Malate <=> Pyruvate. (S)-Malate + NAD+ <=> Pyruvate + CO2 + NADH + H+ (R00214, EC 1.1.1.38). Catalysed by malate dehydrogenase (oxaloacetate-decarboxylating): IT774_15160.
* 10-Formyltetrahydrofolate => 5,10-Methenyltetrahydrofolate. 5,10-Methenyltetrahydrofolate + H2O <=> 10-Formyltetrahydrofolate + H+ (R01655, EC 3.5.4.9). Catalysed by methylenetetrahydrofolate dehydrogenase (NADP+) / methenyltetrahydrofolate cyclohydrolase: folD (IT774_04715).
* 5,10-Methenyltetrahydrofolate => 5,10-Methylenetetrahydrofolate. 5,10-Methylenetetrahydrofolate + NADP+ <=> 5,10-Methenyltetrahydrofolate + NADPH (R01220, EC 1.5.1.5). Catalysed by methylenetetrahydrofolate dehydrogenase (NADP+) / methenyltetrahydrofolate cyclohydrolase: folD.
* 5,10-Methylenetetrahydrofolate => 5-Methyltetrahydrofolate. 5-Methyltetrahydrofolate + NAD+ <=> 5,10-Methylenetetrahydrofolate + NADH + H+ (R07168, EC 1.5.1.54). Catalysed by methylenetetrahydrofolate reductase (NADH): metF (IT774_01510).
* 3-Oxopropanoate => Acetyl-CoA. 3-Oxopropanoate + CoA + NAD+ <=> Acetyl-CoA + CO2 + NADH + H+ (R00705, EC 1.2.1.18, 1.2.1.27). Catalysed by malonate-semialdehyde dehydrogenase (acetylating) / methylmalonate-semialdehyde dehydrogenase: IT774_08485.
* 3-Oxopropanoate => Acetyl-CoA. 3-Oxopropanoate + CoA + NADP+ <=> Acetyl-CoA + CO2 + NADPH + H+ (R00706, EC 1.2.1.18). Catalysed by malonate-semialdehyde dehydrogenase (acetylating) / methylmalonate-semialdehyde dehydrogenase: IT774_08485.
* 2-Dehydro-3-deoxy-D-gluconate => 2-Dehydro-3-deoxy-6-phospho-D-gluconate. ATP + 2-Dehydro-3-deoxy-D-gluconate <=> ADP + 2-Dehydro-3-deoxy-6-phospho-D-gluconate (R01541, EC 2.7.1.45). Catalysed by 2-dehydro-3-deoxygluconokinase: IT774_12805.
* D-Ribose 5-phosphate <=> 5-Phospho-alpha-D-ribose 1-diphosphate. ATP + D-Ribose 5-phosphate <=> AMP + 5-Phospho-alpha-D-ribose 1-diphosphate (R01049, EC 2.7.6.1). Catalysed by ribose-phosphate pyrophosphokinase: IT774_10500.
* Isocitrate => Glyoxylate. Isocitrate <=> Succinate + Glyoxylate (R00479, EC 4.1.3.1). Catalysed by isocitrate/methylisocitrate lyase: IT774_04415.
* Pyruvate => Acetyl-CoA. Pyruvate + CoA + NAD+ <=> Acetyl-CoA + CO2 + NADH + H+ (R00209, EC 1.2.1.104). Catalysed by pyruvate dehydrogenase E1 component: aceE (IT774_03660); dihydrolipoyl dehydrogenase: lpdA; pyruvate dehydrogenase E2 component (dihydrolipoyllysine-residue acetyltransferase): aceF (IT774_03665).
* Crotonoyl-CoA => Butanoyl-CoA. Butanoyl-CoA + NAD+ <=> Crotonoyl-CoA + NADH + H+ (R01171, EC 1.3.1.44). Catalysed by enoyl-[acyl-carrier protein] reductase / trans-2-enoyl-CoA reductase (NAD+): IT774_02175.
* 2-Oxoglutarate => Succinyl-CoA. 2-Oxoglutarate + CoA + NAD+ <=> Succinyl-CoA + CO2 + NADH + H+ (R08549, EC 1.2.1.105). Catalysed by 2-oxoglutarate dehydrogenase E1 component: IT774_08645; dihydrolipoyl dehydrogenase: lpdA; 2-oxoglutarate dehydrogenase E2 component (dihydrolipoamide succinyltransferase): odhB.
* alpha-D-Glucose 6-phosphate <=> beta-D-Fructose 6-phosphate (R02740, EC 5.3.1.9). Catalysed by glucose-6-phosphate isomerase: pgi.
* L-Serine => Ammonia + Pyruvate. L-Serine <=> Pyruvate + Ammonia (R00220, EC 4.3.1.17). Catalysed by L-serine dehydratase: IT774_08300.
* D-Gluconic acid => 6-Phospho-D-gluconate. ATP + D-Gluconic acid <=> ADP + 6-Phospho-D-gluconate (R01737, EC 2.7.1.12). Catalysed by gluconokinase: IT774_00250.
* Formaldehyde => Formate. S-Formylglutathione + H2O <=> Formate + Glutathione (R00527, EC 3.1.2.12). Catalysed by S-formylglutathione hydrolase: fghA (IT774_02390).
* Formaldehyde => Formate. S-(Hydroxymethyl)glutathione + NAD+ <=> S-Formylglutathione + NADH + H+ (R06983, EC 1.1.1.284). Catalysed by S-(hydroxymethyl)glutathione dehydrogenase / alcohol dehydrogenase: IT774_02385.

[Modules complete in this genome]
* Serine biosynthesis, glycerate-3P => serine (M00020)
* Cysteine biosynthesis, serine => cysteine (M00021)
* Citrate cycle, first carbon oxidation, oxaloacetate => 2-oxoglutarate (M00010)
* Citrate cycle, second carbon oxidation, 2-oxoglutarate => oxaloacetate (M00011)
* Pentose phosphate pathway (Pentose phosphate cycle) (M00004)
* PRPP biosynthesis, ribose-5P => PRPP (M00005)
* Pentose phosphate pathway, oxidative phase, glucose-6P => ribulose-5P (M00006)
* Pentose phosphate pathway, non-oxidative phase, fructose-6P => ribose-5P (M00007)
* Entner-Doudoroff pathway, glucose-6P => glyceraldehyde-3P + pyruvate (M00008)
* Citrate cycle (TCA cycle, Krebs cycle) (M00009)
* Glycine cleavage system (M00621)
* CAM (Crassulacean acid metabolism), dark (M00168)
* Pyruvate oxidation, pyruvate => acetyl-CoA (M00307)
* Methylcitrate cycle (M00982)
